Thiamin biosynthesis in Legionella pneumophila subsp. pneumophila str. Philadelphia 1
Subsystem of Legionella pneumophila subsp. pneumophila str. Philadelphia 1 SEED model (ModelSEED/ProjectNotebooks), a genome-scale metabolic model of Legionella pneumophila subsp. pneumophila str. Philadelphia 1. It holds 6 reactions and 4 genes.

reaction | equation | compartment | EC | gene rule | PMID
ATP:thiamin pyrophosphotransferase | ATP + Thiamin ⇌ AMP + TPP | cytosol | 2.7.6.2 | peg.2449 | -
ATP:thiamin-phosphate phosphotransferase | ATP + Thiamine phosphate ⇌ ADP + TPP | cytosol | 2.7.4.16 | peg.1310 | -
glycine oxidase | Glycine → 3 H+ + Iminoglycine | cytosol | 1.4.3.19 | peg.387 | -
ATP:4-amino-5-hydroxymethyl-2-methylpyrimidine 5-phosphotransferase | ATP + Toxopyrimidine ⇌ ADP + 4-Amino-5-phosphomethyl-2-methylpyrimidine | cytosol | 2.7.1.49 | peg.389 | -
ATP:4-amino-2-methyl-5-phosphomethylpyrimidine phosphotransferase | ATP + 4-Amino-5-phosphomethyl-2-methylpyrimidine ⇌ ADP + 4-Amino-2-methyl-5-diphosphomethylpyrimidine | cytosol | 2.7.4.7 | peg.389 | -
2-Methyl-4-amino-5-hydroxymethylpyrimidine-diphosphate:4-methyl-5- | H+ + 4-Methyl-5--2-phosphoethyl-thiazole + 4-Amino-2-methyl-5-diphosphomethylpyrimidine ⇌ PPi + Thiamine phosphate | cytosol | 2.5.1.3 | peg.389 | -

Genes: peg.2449, peg.1310, peg.387, peg.389